L-isoleucine degradation I in an organism or community that the file does not name
Subsystem of B_fragilis_NCTC9343 (cumbof/muODE), a genome-scale metabolic model of an organism or community that the file does not name. It holds 6 reactions and 3 genes.

1. L-Leucine:2-oxoglutarate aminotransferase (rxn00806_c0), EC 2.6.1.42
   2-Oxoglutarate + L-Leucine <-> L-Glutamate + 4MOP  (cytosol)
   Genes: NC_003228_3_3707

2. L-Valine:2-oxoglutarate aminotransferase (rxn00903_c0), EC 2.6.1.42
   2-Oxoglutarate + L-Valine <-> L-Glutamate + 3-Methyl-2-oxobutanoate  (cytosol)
   Genes: NC_003228_3_3707

3. L-Isoleucine:2-oxoglutarate aminotransferase (rxn01575_c0), EC 2.6.1.42
   2-Oxoglutarate + L-Isoleucine <-> L-Glutamate + 3MOP  (cytosol)
   Genes: NC_003228_3_3707

4. (S)-3-methyl-2-oxopentanoate:NAD+ 2-oxidoreductase (CoA-methylbutanoylating) (rxn02269_c0), EC 1.2.1.25
   NAD + CoA + 3MOP -> CO2 + NADH + 2-Methylbutyryl-CoA  (cytosol)
   Genes: NC_003228_3_1535 or NC_003228_3_1536

5. 3-methyl-2-oxobutanoate:NAD+ oxidoreductase (CoA-mehtylpropanoylating) (rxn00899_c0), EC 1.2.1.25
   NAD + CoA + 3-Methyl-2-oxobutanoate -> CO2 + NADH + Isobutyryl-CoA  (cytosol)
   Genes: NC_003228_3_1535 or NC_003228_3_1536

6. 4-methyl-2-oxopentanoate:NAD+ oxidoreductase (CoA-mehtylpropanoylating) (rxn01207_c0), EC 1.2.1.25
   NAD + CoA + 4MOP -> CO2 + NADH + Isovaleryl-CoA  (cytosol)
   Genes: NC_003228_3_1535 or NC_003228_3_1536

Genes: NC_003228_3_3707, NC_003228_3_1535, NC_003228_3_1536